One subsystem of KBase model GCF_000317125.1, a genome-scale metabolic model of Chroococcidiopsis thermalis PCC 7203: 20 reactions and 17 genes.
The model file names no subsystems; reactions are grouped by the subsystem or pathway that their identifiers have in BiGG, VMH, KEGG or MetaCyc, so a group may be only a fragment of its pathway.

1. N2-succinyl-L-ornithine:2-oxoglutarate 5-aminotransferase, EC 2.6.1.13, 2.6.1.81
   2-Oxoglutarate + N2-Succinyl-L-ornithine <=> L-Glutamate + N-Succinyl-L-glutamate 5-semialdehyde  (cytosol)
   Genes: CHRO_RS20110

2. ATP:L-glutamate 5-phosphotransferase, EC 2.7.2.11
   ATP + L-Glutamate <=> ADP + L-Glutamyl 5-phosphate  (cytosol)
   Genes: CHRO_RS06950

3. L-glutamate-5-semialdehyde:NADP+ 5-oxidoreductase (phosphorylating), EC 1.2.1.41
   NADPH + H+ + L-Glutamyl 5-phosphate => NADP + Phosphate + L-Glutamate5-semialdehyde  (cytosol)
   Genes: CHRO_RS20230 and CHRO_RS05590

4. L-glutamate 5-semialdehyde dehydratase (spontaneous)
   L-Glutamate5-semialdehyde => H2O + H+ + 1-Pyrroline-5-carboxylate  (cytosol)

5. Proline dehydrogenase, EC 1.5.99.8
   FAD + L-Proline <=> FADH2 + 1-Pyrroline-5-carboxylate  (cytosol)
   Genes: CHRO_RS25615

6. L-Proline:NADP+ 5-oxidoreductase, EC 1.5.1.2
   NADP + L-Proline <=> NADPH + 2 H+ + 1-Pyrroline-5-carboxylate  (cytosol)
   Genes: CHRO_RS08305

7. L-Proline:NAD+ 5-oxidoreductase, EC 1.5.1.2
   NAD + L-Proline <=> NADH + 2 H+ + 1-Pyrroline-5-carboxylate  (cytosol)
   Genes: CHRO_RS08305

8. L-Ornithine:2-oxo-acid aminotransferase, EC 2.6.1.13
   2-Oxoglutarate + Ornithine <=> L-Glutamate + L-Glutamate5-semialdehyde  (cytosol)
   Genes: CHRO_RS20110

9. Acetyl-CoA:L-glutamate N-acetyltransferase, EC 2.3.1.1
   Acetyl-CoA + L-Glutamate => CoA + H+ + N-Acetyl-L-glutamate  (cytosol)
   Genes: CHRO_RS25360

10. N2-Acetyl-L-ornithine:L-glutamate N-acetyltransferase, EC 2.3.1.35
   L-Glutamate + N-Acetylornithine <=> Ornithine + N-Acetyl-L-glutamate  (cytosol)
   Genes: CHRO_RS25360

11. Carbamoyl-phosphate:L-ornithine carbamoyltransferase, EC 2.1.3.3
   Ornithine + Carbamoylphosphate => Phosphate + H+ + Citrulline  (cytosol)
   Genes: CHRO_RS19315

12. ATP:N-acetyl-L-glutamate 5-phosphotransferase, EC 2.7.2.8
   ATP + N-Acetyl-L-glutamate <=> ADP + n-acetylglutamyl-phosphate  (cytosol)
   Genes: CHRO_RS24315

13. N-acetyl-L-glutamate-5-semialdehyde:NADP+ 5-oxidoreductase (phosphrylating), EC 1.2.1.38
   NADPH + H+ + n-acetylglutamyl-phosphate => NADP + Phosphate + 2-Acetamido-5-oxopentanoate  (cytosol)
   Genes: CHRO_RS13675

14. N2-Acetyl-L-ornithine:2-oxoglutarate aminotransferase, EC 2.6.1.11
   2-Oxoglutarate + N-Acetylornithine <=> L-Glutamate + 2-Acetamido-5-oxopentanoate  (cytosol)
   Genes: CHRO_RS20110 and CHRO_RS21650 and CHRO_RS01050 and CHRO_RS07635

15. L-Glutamate 5-semialdehyde:NAD+ oxidoreductase, EC 1.2.1.88, 1.5.1.12
   H2O + NAD + L-Glutamate5-semialdehyde => NADH + L-Glutamate + 2 H+  (cytosol)
   Genes: CHRO_RS25615

16. L-arginine carboxy-lyase (agmatine-forming), EC 4.1.1.19
   L-Arginine + H+ => CO2 + Agmatine  (cytosol)
   Genes: CHRO_RS14595 or CHRO_RS22315

17. Agmatine amidinohydrolase, EC 3.5.3.11
   H2O + Agmatine => Urea + Putrescine  (cytosol)
   Genes: CHRO_RS25730

18. trans-4-Hydroxy-L-proline:(acceptor) oxidoreductase, EC 1.5.-.-
   FAD + trans-4-Hydroxy-L-proline <=> FADH2 + 3-Hydroxy-L-1-pyrroline-5-carboxylate  (cytosol)
   Genes: CHRO_RS25615

19. 4-Aminobutyraldehyde:NAD+ oxidoreductase, EC 1.2.1.3
   H2O + NADP + 4-Aminobutanal => NADPH + 2 H+ + GABA  (cytosol)
   Genes: CHRO_RS26965

20. 4-aminobutanal:NAD+ 1-oxidoreductase, EC 1.2.1.-, 1.2.1.19, 1.2.1.3
   H2O + NAD + 4-Aminobutanal => NADH + 2 H+ + GABA  (cytosol)
   Genes: CHRO_RS26965

Subsystem: Arginine and proline metabolism